One carbon pool by folate in Truepera radiovictrix DSM 17093
Subsystem of KBase model GCF_000092425.1, a genome-scale metabolic model of Truepera radiovictrix DSM 17093. It holds 6 reactions and 3 genes.
The model file names no subsystems; reactions are grouped by the subsystem or pathway that their identifiers have in BiGG, VMH, KEGG or MetaCyc, so a group may be only a fragment of its pathway.

1. 5,10-methylenetetrahydrofolate:NADP+ oxidoreductase, EC 1.5.1.5
   NADP + 5-10-Methylenetetrahydrofolate ⇌ NADPH + 5-10-Methenyltetrahydrofolate  (cytosol)
   Genes: TRAD_RS05575
   KEGG R01220

2. 5,10-Methenyltetrahydrofolate 5-hydrolase(decyclizing), EC 3.5.4.9
   H2O + 5-10-Methenyltetrahydrofolate ⇌ H+ + 10-Formyltetrahydrofolate  (cytosol)
   Genes: TRAD_RS05575
   KEGG R01655

3. 5-Formyltetrahydrofolate cyclo-ligase (ADP-forming), EC 6.3.3.2
   ATP + 5-Formyltetrahydrofolate → ADP + Phosphate + 5-10-Methenyltetrahydrofolate  (cytosol)
   Genes: TRAD_RS01195
   KEGG R02301

4. 5,6,7,8-Tetrahydrofolate:NADP+ oxidoreductase, EC 1.5.1.3
   NADP + Tetrahydrofolate ⇌ NADPH + H+ + Dihydrofolate  (cytosol)
   Genes: TRAD_RS04805
   KEGG R00939

5. Dihydrofolate:NADP+ oxidoreductase, EC 1.5.1.3
   NADP + Dihydrofolate ⇌ NADPH + H+ + Folate  (cytosol)
   Genes: TRAD_RS04805
   KEGG R02236

6. 5-methyltetrahydrofolate:NADP+ oxidoreductase, EC 1.5.1.20
   NADPH + H+ + 5-10-Methylenetetrahydrofolate → NADP + 5-Methyltetrahydrofolate  (cytosol)
   KEGG R01224